A KEGG organism pathway
Organism: Limnobaculum parvum (Prokaryotes > Bacteria > Enterobacteria > Limnobaculum) (part 1 of 2)
Genes are placed on KEGG's reference pathway by orthology. The organism may not use every step.

Reaction sequence 1:
Step 1: beta-D-Glucose 6-phosphate <=> D-Glucono-1,5-lactone 6-phosphate. beta-D-Glucose 6-phosphate + NADP+ <=> D-Glucono-1,5-lactone 6-phosphate + NADPH + H+ (R02736, EC 1.1.1.363, 1.1.1.49). Catalysed by glucose-6-phosphate 1-dehydrogenase: zwf (HYN51_02115). Alternatively: beta-D-Glucose 6-phosphate + NAD+ <=> D-Glucono-1,5-lactone 6-phosphate + NADH + H+ (R10907, EC 1.1.1.363). Catalysed by glucose-6-phosphate 1-dehydrogenase: zwf.
Step 2: D-Glucono-1,5-lactone 6-phosphate <=> 6-Phospho-D-gluconate. D-Glucono-1,5-lactone 6-phosphate + H2O <=> 6-Phospho-D-gluconate (R02035, EC 3.1.1.31). Catalysed by 6-phosphogluconolactonase: pgl (HYN51_02110).
Step 3: 6-Phospho-D-gluconate <=> D-Ribulose 5-phosphate. 6-Phospho-D-gluconate + NADP+ <=> D-Ribulose 5-phosphate + CO2 + NADPH + H+ (R01528, EC 1.1.1.44). Catalysed by 6-phosphogluconate dehydrogenase: HYN51_15795. Alternatively: 6-Phospho-D-gluconate + NAD+ <=> D-Ribulose 5-phosphate + CO2 + NADH + H+ (R10221, EC 1.1.1.343). Catalysed by 6-phosphogluconate dehydrogenase: HYN51_15795.
Step 4: D-Ribulose 5-phosphate <=> D-Xylulose 5-phosphate (R01529, EC 5.1.3.1). Catalysed by ribulose-phosphate 3-epimerase: HYN51_08335.
Step 5: From the product of step 3: D-Ribulose 5-phosphate <=> D-Ribose 5-phosphate. D-Ribose 5-phosphate <=> D-Ribulose 5-phosphate (R01056, EC 5.3.1.6). Catalysed by ribose 5-phosphate isomerase A: HYN51_12850.
Step 6: D-Ribose 5-phosphate + D-Xylulose 5-phosphate <=> Sedoheptulose 7-phosphate + D-Glyceraldehyde 3-phosphate. Sedoheptulose 7-phosphate + D-Glyceraldehyde 3-phosphate <=> D-Ribose 5-phosphate + D-Xylulose 5-phosphate (R01641, EC 2.2.1.1). Catalysed by transketolase: tkt (HYN51_07090), tkt (HYN51_12820).
Step 7: Sedoheptulose 7-phosphate + D-Glyceraldehyde 3-phosphate <=> D-Erythrose 4-phosphate + D-Fructose 6-phosphate (R08575, EC 2.2.1.2). Catalysed by transaldolase: tal (HYN51_05945).
Step 8: D-Erythrose 4-phosphate + D-Xylulose 5-phosphate <=> D-Fructose 6-phosphate + D-Glyceraldehyde 3-phosphate. D-Fructose 6-phosphate + D-Glyceraldehyde 3-phosphate <=> D-Erythrose 4-phosphate + D-Xylulose 5-phosphate (R01067, EC 2.2.1.1). Catalysed by transketolase: tkt.
Step 9: D-Fructose 6-phosphate <=> alpha-D-Glucose 6-phosphate. alpha-D-Glucose 6-phosphate <=> D-Fructose 6-phosphate (R13199, EC 5.3.1.9). Catalysed by glucose-6-phosphate isomerase: HYN51_07865.
Step 10: alpha-D-Glucose 6-phosphate <=> beta-D-Glucose 6-phosphate (R02739, EC 5.1.3.15, 5.3.1.9). Catalysed by glucose-6-phosphate 1-epimerase: HYN51_00120; glucose-6-phosphate isomerase: HYN51_07865.

Reaction sequence 2:
Step 1: Ascorbate <=> L-Ascorbate 6-phosphate. Protein N(pi)-phospho-L-histidine + Ascorbate <=> Protein histidine + L-Ascorbate 6-phosphate (R07671, EC 2.7.1.194). Catalysed by ascorbate PTS system EIIA or EIIAB component: HYN51_12490; ascorbate PTS system EIIB component: HYN51_12485; ascorbate PTS system EIIC component: HYN51_12480.
Step 2: L-Ascorbate 6-phosphate <=> 3-Dehydro-L-gulonate 6-phosphate. L-Ascorbate 6-phosphate + H2O <=> 3-Dehydro-L-gulonate 6-phosphate (R07677, EC 3.1.1.-). Catalysed by L-ascorbate 6-phosphate lactonase: HYN51_12475.
Step 3: 3-Dehydro-L-gulonate 6-phosphate <=> L-Xylulose 5-phosphate. 3-Dehydro-L-gulonate 6-phosphate + H+ <=> L-Xylulose 5-phosphate + CO2 (R07125, EC 4.1.1.85). Catalysed by 3-dehydro-L-gulonate-6-phosphate decarboxylase: ulaD (HYN51_12495).
Step 4: L-Xylulose 5-phosphate <=> L-Ribulose 5-phosphate. L-Ribulose 5-phosphate <=> L-Xylulose 5-phosphate (R03244, EC 5.1.3.22). Catalysed by L-ribulose-5-phosphate 3-epimerase: HYN51_12500.
Step 5: L-Ribulose 5-phosphate <=> D-Xylulose 5-phosphate (R05850, EC 5.1.3.4). Catalysed by L-ribulose-5-phosphate 4-epimerase: araD (HYN51_12505), araD (HYN51_15190).

Reaction sequence 3:
Step 1: beta-D-Glucose 6-phosphate <=> D-Glucono-1,5-lactone 6-phosphate. Reaction R02736 (zwf), as in step 1 of reaction sequence 1.
Step 2: D-Glucono-1,5-lactone 6-phosphate <=> 6-Phospho-D-gluconate. Reaction R02035 (pgl), as in step 2 of reaction sequence 1.
Step 3: 6-Phospho-D-gluconate <=> 2-Dehydro-3-deoxy-6-phospho-D-gluconate. 6-Phospho-D-gluconate <=> 2-Dehydro-3-deoxy-6-phospho-D-gluconate + H2O (R02036, EC 4.2.1.12). Catalysed by phosphogluconate dehydratase: HYN51_09545.
Step 4: 2-Dehydro-3-deoxy-6-phospho-D-gluconate <=> D-Glyceraldehyde 3-phosphate + Pyruvate (R05605, EC 4.1.2.14). Catalysed by 2-dehydro-3-deoxyphosphogluconate aldolase / (4S)-4-hydroxy-2-oxoglutarate aldolase: HYN51_02105.

Reaction sequence 4:
Step 1: Sulfate <=> Adenylyl sulfate. ATP + Sulfate <=> Diphosphate + Adenylyl sulfate (R00529, EC 2.7.7.4). Catalysed by sulfate adenylyltransferase subunit 1: HYN51_03805; sulfate adenylyltransferase subunit 2: HYN51_03810.
Step 2: Adenylyl sulfate <=> 3'-Phosphoadenylyl sulfate. ATP + Adenylyl sulfate <=> ADP + 3'-Phosphoadenylyl sulfate (R00509, EC 2.7.1.25). Catalysed by adenylylsulfate kinase: cysC (HYN51_03800).
Step 3: 3'-Phosphoadenylyl sulfate <=> Sulfite. Thioredoxin + 3'-Phosphoadenylyl sulfate <=> Thioredoxin disulfide + Sulfite + Adenosine 3',5'-bisphosphate (R02021, EC 1.8.4.8). Catalysed by phosphoadenosine phosphosulfate reductase: HYN51_03845.
Step 4: Sulfite <=> Hydrogen sulfide. Hydrogen sulfide + 3 NADP+ + 3 H2O <=> Sulfite + 3 NADPH + 3 H+ (R00858, EC 1.8.1.2). Catalysed by sulfite reductase (NADPH) flavoprotein alpha-component: cysJ (HYN51_03855); sulfite reductase (NADPH) hemoprotein beta-component: HYN51_03850.

Reaction sequence 5:
Step 1: Acetyl-CoA <=> Acetyl phosphate. Acetyl-CoA + Orthophosphate <=> CoA + Acetyl phosphate (R00230, EC 2.3.1.8). Catalysed by phosphate acetyltransferase: HYN51_15335.
Step 2: Acetyl phosphate <=> Acetate. ATP + Acetate <=> ADP + Acetyl phosphate (R00315, EC 2.7.2.1). Catalysed by acetate kinase: HYN51_15340.

Reaction sequence 6:
Step 1: Phosphoenolpyruvate + CO2 <=> Oxaloacetate. Orthophosphate + Oxaloacetate <=> H2O + Phosphoenolpyruvate + CO2 (R00345, EC 4.1.1.31). Catalysed by phosphoenolpyruvate carboxylase: HYN51_10990.
Step 2: Oxaloacetate <=> (S)-Malate. (S)-Malate + NAD+ <=> Oxaloacetate + NADH + H+ (R00342, EC 1.1.1.37). Catalysed by malate dehydrogenase: HYN51_12085.

Reaction sequence 7 (genes listed for only part of it):
Step 1: CO2 + D-Ribulose 1,5-bisphosphate <=> 3-Phospho-D-glycerate. Reaction R00024. No gene is listed for this step.
Step 2: 3-Phospho-D-glycerate <=> 3-Phospho-D-glyceroyl phosphate. ATP + 3-Phospho-D-glycerate <=> ADP + 3-Phospho-D-glyceroyl phosphate (R01512, EC 2.7.2.3). Catalysed by phosphoglycerate kinase: HYN51_12825.
Step 3: 3-Phospho-D-glyceroyl phosphate <=> D-Glyceraldehyde 3-phosphate. D-Glyceraldehyde 3-phosphate + Orthophosphate + NAD+ <=> 3-Phospho-D-glyceroyl phosphate + NADH + H+ (R01061, EC 1.2.1.12). Catalysed by glyceraldehyde 3-phosphate dehydrogenase (phosphorylating): HYN51_00125.
Step 4: D-Glyceraldehyde 3-phosphate <=> Glycerone phosphate (R01015, EC 5.3.1.1). Catalysed by triosephosphate isomerase (TIM): HYN51_08910.
Step 5: D-Glyceraldehyde 3-phosphate + Glycerone phosphate <=> D-Fructose 1,6-bisphosphate. D-Fructose 1,6-bisphosphate <=> Glycerone phosphate + D-Glyceraldehyde 3-phosphate (R01068, EC 4.1.2.13). Catalysed by fructose-bisphosphate aldolase, class II: HYN51_12830.
Step 6: D-Fructose 1,6-bisphosphate <=> D-Fructose 6-phosphate. D-Fructose 1,6-bisphosphate + H2O <=> D-Fructose 6-phosphate + Orthophosphate (R00762, EC 3.1.3.11). Catalysed by fructose-1,6-bisphosphatase II: glpX (HYN51_10910); fructose-1,6-bisphosphatase I: HYN51_12070.
Step 7: D-Fructose 6-phosphate + D-Glyceraldehyde 3-phosphate <=> D-Erythrose 4-phosphate + D-Xylulose 5-phosphate. Reaction R01067 (tkt), as in step 8 of reaction sequence 1.
Step 8: D-Erythrose 4-phosphate + Glycerone phosphate <=> Sedoheptulose 1,7-bisphosphate. Sedoheptulose 1,7-bisphosphate <=> Glycerone phosphate + D-Erythrose 4-phosphate (R01829, EC 4.1.2.13). Catalysed by fructose-bisphosphate aldolase, class II: HYN51_12830.
Step 9: From the product of step 7: D-Erythrose 4-phosphate + D-Fructose 6-phosphate <=> Sedoheptulose 7-phosphate + D-Glyceraldehyde 3-phosphate. Reaction R08575 (tal), as in step 7 of reaction sequence 1.
Step 10: From the product of step 8: Sedoheptulose 1,7-bisphosphate <=> Sedoheptulose 7-phosphate. Reaction R01845. No gene is listed for this step.
Step 11: Sedoheptulose 7-phosphate + D-Glyceraldehyde 3-phosphate <=> D-Ribose 5-phosphate + D-Xylulose 5-phosphate. Reaction R01641 (tkt), as in step 6 of reaction sequence 1.
Step 12: D-Ribose 5-phosphate <=> D-Ribulose 5-phosphate. Reaction R01056 (HYN51_12850), as in step 5 of reaction sequence 1.
Step 13: From the product of step 11: D-Xylulose 5-phosphate <=> D-Ribulose 5-phosphate. Reaction R01529 (HYN51_08335), as in step 4 of reaction sequence 1.
Step 14: D-Ribulose 5-phosphate <=> D-Ribulose 1,5-bisphosphate. ATP + D-Ribulose 5-phosphate <=> ADP + D-Ribulose 1,5-bisphosphate (R01523, EC 2.7.1.19). Catalysed by phosphoribulokinase: HYN51_08240.

Reaction sequence 8 (genes listed for only part of it):
Step 1: Acetyl-CoA <=> Pyruvate. 2 Reduced ferredoxin + Acetyl-CoA + CO2 + 2 H+ <=> 2 Oxidized ferredoxin + Pyruvate + CoA (R01196, EC 1.2.7.1). Catalysed by pyruvate-ferredoxin/flavodoxin oxidoreductase: nifJ (HYN51_01095). Alternatively: Pyruvate + CoA + Oxidized flavodoxin <=> Acetyl-CoA + CO2 + Reduced flavodoxin (R10866, EC 1.2.8.1). Catalysed by pyruvate-ferredoxin/flavodoxin oxidoreductase: nifJ.
Step 2: Pyruvate <=> Phosphoenolpyruvate. ATP + Pyruvate + H2O <=> AMP + Phosphoenolpyruvate + Orthophosphate (R00199, EC 2.7.9.2). Catalysed by pyruvate, water dikinase: HYN51_01060.
Step 3: Phosphoenolpyruvate <=> Oxaloacetate. Reaction R00345 (HYN51_10990), as in step 1 of reaction sequence 6.
Step 4: Oxaloacetate <=> (S)-Malate. Reaction R00342 (HYN51_12085), as in step 2 of reaction sequence 6.
Step 5: (S)-Malate <=> Fumarate. (S)-Malate <=> Fumarate + H2O (R01082, EC 4.2.1.2). Catalysed by fumarate hydratase, class I: HYN51_09100; fumarate hydratase, class II: fumC (HYN51_01535).
Step 6: Fumarate <=> Succinate. Quinone + Succinate <=> Hydroquinone + Fumarate (R02164, EC 1.3.5.1). Catalysed by succinate dehydrogenase flavoprotein subunit: HYN51_11220, HYN51_11805; succinate dehydrogenase iron-sulfur subunit: HYN51_11215, HYN51_11800; succinate dehydrogenase subunit C: HYN51_11210, HYN51_11795; succinate dehydrogenase subunit D: HYN51_11205, HYN51_11790.
Step 7: Succinate <=> Succinyl-CoA. ATP + Succinate + CoA <=> ADP + Orthophosphate + Succinyl-CoA (R00405, EC 6.2.1.5). Catalysed by succinyl-CoA synthetase alpha subunit: HYN51_03260; succinyl-CoA synthetase beta subunit: HYN51_03265.
Step 8: Succinyl-CoA <=> 2-Oxoglutarate. Reaction R01197. No gene is listed for this step.
Step 9: 2-Oxoglutarate <=> Isocitrate. Isocitrate + NADP+ <=> 2-Oxoglutarate + CO2 + NADPH + H+ (R00267, EC 1.1.1.42). Catalysed by isocitrate dehydrogenase: HYN51_00475.
Step 10: Isocitrate <=> cis-Aconitate. Isocitrate <=> cis-Aconitate + H2O (R01900, EC 4.2.1.3). Catalysed by aconitate hydratase: acnA (HYN51_06695); aconitate hydratase 2 / 2-methylisocitrate dehydratase: acnB (HYN51_05475).
Step 11: cis-Aconitate <=> Citrate. Citrate <=> cis-Aconitate + H2O (R01325, EC 4.2.1.3). Catalysed by aconitate hydratase: acnA; aconitate hydratase 2 / 2-methylisocitrate dehydratase: acnB.
Step 12: Citrate <=> (3S)-Citryl-CoA. Reaction R01322. No gene is listed for this step.
Step 13: (3S)-Citryl-CoA <=> Oxaloacetate + Acetyl-CoA. Reaction R00354. No gene is listed for this step.

Reaction sequence 9 (genes listed for only part of it):
Step 1: Glycine <=> L-Serine. 5,10-Methylenetetrahydrofolate + Glycine + H2O <=> Tetrahydrofolate + L-Serine (R00945, EC 2.1.2.1). Catalysed by glycine hydroxymethyltransferase: HYN51_13850.
Step 2: L-Serine <=> Hydroxypyruvate. Reaction R00588. No gene is listed for this step.
Step 3: Hydroxypyruvate <=> D-Glycerate. D-Glycerate + NAD+ <=> Hydroxypyruvate + NADH + H+ (R01388, EC 1.1.1.29, 1.1.1.81). Catalysed by glycerate dehydrogenase: HYN51_12315; glyoxylate/hydroxypyruvate/2-ketogluconate reductase: HYN51_10560; glyoxylate/hydroxypyruvate reductase: HYN51_02560.
Step 4: D-Glycerate <=> 2-Phospho-D-glycerate. D-Glycerate + ATP <=> 2-Phospho-D-glycerate + ADP (R08572, EC 2.7.1.165). Catalysed by glycerate 2-kinase: HYN51_05365, HYN51_10760.
Step 5: 2-Phospho-D-glycerate <=> Phosphoenolpyruvate. 2-Phospho-D-glycerate <=> Phosphoenolpyruvate + H2O (R00658, EC 4.2.1.11). Catalysed by enolase 1/2/3: HYN51_04910.
Step 6: Phosphoenolpyruvate <=> Oxaloacetate. Reaction R00345 (HYN51_10990), as in step 1 of reaction sequence 6.
Step 7: Oxaloacetate <=> (S)-Malate. Reaction R00342 (HYN51_12085), as in step 2 of reaction sequence 6.
Step 8: (S)-Malate <=> L-Malyl-CoA. Reaction R01256. No gene is listed for this step.
Step 9: L-Malyl-CoA <=> Glyoxylate. Reaction R00473. No gene is listed for this step.
Step 10: Glyoxylate <=> Glycine. Reaction R00588. No gene is listed for this step.

Reaction sequence 10 (genes listed for only part of it):
Step 1: Oxaloacetate + Propanoyl-CoA <=> 2-Methylcitrate. Reaction R00931. No gene is listed for this step.
Step 2: 2-Methylcitrate <=> 2-Methyl-trans-aconitate. Reaction R11263. No gene is listed for this step.
Step 3: 2-Methyl-trans-aconitate <=> (Z)-But-2-ene-1,2,3-tricarboxylate (R11264, EC 5.3.3.-). Catalysed by 2-methylaconitate isomerase: HYN51_07380.
Step 4: (Z)-But-2-ene-1,2,3-tricarboxylate <=> (2S,3R)-3-Hydroxybutane-1,2,3-tricarboxylate. (2S,3R)-3-Hydroxybutane-1,2,3-tricarboxylate <=> (Z)-But-2-ene-1,2,3-tricarboxylate + H2O (R04425, EC 4.2.1.99). Catalysed by aconitate hydratase 2 / 2-methylisocitrate dehydratase: acnB; aconitate hydratase A / 2-methylisocitrate dehydratase: acnA.
Step 5: (2S,3R)-3-Hydroxybutane-1,2,3-tricarboxylate <=> Succinate. Reaction R00409. No gene is listed for this step.
Step 6: Succinate <=> Fumarate. Reaction R02164 (HYN51_11220, HYN51_11805, HYN51_11215, HYN51_11800, HYN51_11210, HYN51_11795, HYN51_11205, HYN51_11790), as in step 6 of reaction sequence 8.
Step 7: Fumarate <=> (S)-Malate. Reaction R01082 (HYN51_09100, fumC), as in step 5 of reaction sequence 8.
Step 8: (S)-Malate <=> Oxaloacetate. Reaction R00342 (HYN51_12085), as in step 2 of reaction sequence 6.

Reaction sequence 11 (genes listed for only part of it):
Step 1: D-Galacturonate <=> D-Tagaturonate (R01983, EC 5.3.1.12). Catalysed by glucuronate isomerase: HYN51_12460.
Step 2: D-Tagaturonate <=> D-Altronate. Reaction R02555. No gene is listed for this step.
Step 3: D-Altronate <=> 2-Dehydro-3-deoxy-D-gluconate. Reaction R01540. No gene is listed for this step.
Step 4: 2-Dehydro-3-deoxy-D-gluconate <=> 2-Dehydro-3-deoxy-6-phospho-D-gluconate. ATP + 2-Dehydro-3-deoxy-D-gluconate <=> ADP + 2-Dehydro-3-deoxy-6-phospho-D-gluconate (R01541, EC 2.7.1.45). Catalysed by 2-dehydro-3-deoxygluconokinase: HYN51_08835.
Step 5: 2-Dehydro-3-deoxy-6-phospho-D-gluconate <=> Pyruvate + D-Glyceraldehyde 3-phosphate. Reaction R05605 (HYN51_02105), as in step 4 of reaction sequence 3.

Reaction sequence 12:
Step 1: Nitrate => Nitrite. Nitrite + Acceptor + H2O <=> Nitrate + Reduced acceptor (R00798, EC 1.7.99.-). Catalysed by nitrate reductase (cytochrome): HYN51_14375; nitrate reductase (cytochrome), electron transfer subunit: napB (HYN51_14390). Alternatively: 2 Ferrocytochrome + Nitrate <=> 2 Ferricytochrome + Nitrite + H2O (R03071, EC 1.9.6.1). Catalysed by nitrate reductase (cytochrome): HYN51_14375.
Step 2: Nitrite <=> Ammonia. Ammonia + 2 H2O + 6 Ferricytochrome c <=> Nitrite + 6 Ferrocytochrome c + 6 H+ (R05712, EC 1.7.2.2). Catalysed by nitrite reductase (cytochrome c-552): nrfA (HYN51_09480).

Further reactions:
* Acetyl-CoA <=> Malonyl-CoA. ATP + Acetyl-CoA + HCO3- <=> ADP + Orthophosphate + Malonyl-CoA (R00742, EC 6.4.1.2). Catalysed by acetyl-CoA carboxylase, biotin carboxylase subunit: accC (HYN51_07635); acetyl-CoA carboxylase carboxyl transferase subunit alpha: HYN51_13665; acetyl-CoA carboxylase biotin carboxyl carrier protein: HYN51_07630.
* Propenoyl-CoA <=> Propanoyl-CoA. Propanoyl-CoA + NADP+ <=> Propenoyl-CoA + NADPH + H+ (R00919, EC 1.3.1.-). Catalysed by acrylyl-CoA reductase (NADPH): HYN51_07610.
* Acetoacetyl-CoA <=> Acetyl-CoA. 2 Acetyl-CoA <=> CoA + Acetoacetyl-CoA (R00238, EC 2.3.1.9). Catalysed by acetyl-CoA C-acetyltransferase: HYN51_11285.
* 2-Hydroxymuconate <=> gamma-Oxalocrotonate (R03966, EC 5.3.2.6). Catalysed by 4-oxalocrotonate tautomerase: HYN51_02645.
* Acetaldehyde <=> Acetyl-CoA. Acetaldehyde + CoA + NAD+ <=> Acetyl-CoA + NADH + H+ (R00228, EC 1.2.1.10). Catalysed by acetaldehyde dehydrogenase / alcohol dehydrogenase: HYN51_00215.
* 2-Hydroxy-5-methyl-cis,cis-muconate <=> 2-Oxo-5-methyl-cis-muconate (R05389, EC 5.3.2.6). Catalysed by 4-oxalocrotonate tautomerase: HYN51_02645.
* Oxaloacetate + Acetyl-CoA <=> Citrate. Citrate + CoA <=> Acetyl-CoA + H2O + Oxaloacetate (R00351, EC 2.3.3.1). Catalysed by citrate synthase: gltA (HYN51_03280).
* Isocitrate <=> Oxalosuccinate. Isocitrate + NADP+ <=> Oxalosuccinate + NADPH + H+ (R01899, EC 1.1.1.42). Catalysed by isocitrate dehydrogenase: HYN51_00475.
* Oxalosuccinate <=> 2-Oxoglutarate. Oxalosuccinate <=> 2-Oxoglutarate + CO2 (R00268, EC 1.1.1.42). Catalysed by isocitrate dehydrogenase: HYN51_00475.
* 2-Oxoglutarate <=> L-Glutamate. L-Glutamate + NADP+ + H2O <=> 2-Oxoglutarate + Ammonia + NADPH + H+ (R00248, EC 1.4.1.13, 1.4.1.4). Catalysed by glutamate dehydrogenase (NADP+): HYN51_08800; glutamate synthase (NADPH) small chain: HYN51_07345.
* 5-Oxopentanoate <=> Glutarate. 5-Oxopentanoate + NAD+ + H2O <=> Glutarate + NADH + H+ (R02401, EC 1.2.1.20). Catalysed by succinate-semialdehyde dehydrogenase / glutarate-semialdehyde dehydrogenase: HYN51_10475.
* L-Lysine <=> D-Lysine (R00460, EC 5.1.1.10). Catalysed by amino-acid racemase: HYN51_16040.
* (R)-2-Hydroxyglutarate <=> 2-Oxoglutarate (R13036, EC 1.1.-.-). Catalysed by (R)-2-hydroxyglutarate dehydrogenase: HYN51_01070.
* Acetate <=> Acetyl-CoA. ATP + Acetate + CoA <=> AMP + Diphosphate + Acetyl-CoA (R00235, EC 6.2.1.1). Catalysed by acetyl-CoA synthetase: acs (HYN51_11565).
* CO2 <=> Formate. CO2 + Hydrogen <=> Formate (R12754, EC 1.17.98.5). Catalysed by formate dehydrogenase (hydrogenase) / hydrogen-dependent carbon dioxide reductase: HYN51_11115.
* Formate + Tetrahydrofolate <=> 10-Formyltetrahydrofolate. Tetrahydrofolate + Formate + ATP <=> ADP + Orthophosphate + 10-Formyltetrahydrofolate (R00943, EC 6.3.4.3). Catalysed by formate--tetrahydrofolate ligase: HYN51_01725.
* 10-Formyltetrahydrofolate <=> 5,10-Methenyltetrahydrofolate. 5,10-Methenyltetrahydrofolate + H2O <=> 10-Formyltetrahydrofolate + H+ (R01655, EC 3.5.4.9). Catalysed by methylenetetrahydrofolate dehydrogenase (NADP+) / methenyltetrahydrofolate cyclohydrolase: HYN51_03685.
* 5,10-Methenyltetrahydrofolate <=> 5,10-Methylenetetrahydrofolate. 5,10-Methylenetetrahydrofolate + NADP+ <=> 5,10-Methenyltetrahydrofolate + NADPH (R01220, EC 1.5.1.5). Catalysed by methylenetetrahydrofolate dehydrogenase (NADP+) / methenyltetrahydrofolate cyclohydrolase: HYN51_03685.
* 5,10-Methylenetetrahydrofolate <=> 5-Methyltetrahydrofolate. 5-Methyltetrahydrofolate + NAD+ <=> 5,10-Methylenetetrahydrofolate + NADH + H+ (R07168, EC 1.5.1.54). Catalysed by methylenetetrahydrofolate reductase (NADH): metF (HYN51_10985).
* (2R)-3-Sulfolactate <=> 3-Sulfopyruvate. (2R)-3-Sulfolactate + NAD+ <=> 3-Sulfopyruvate + NADH + H+ (R07136, EC 1.1.1.37). Catalysed by malate dehydrogenase: HYN51_12085.
* D-Galactonate <=> 2-Dehydro-3-deoxy-D-galactonate. D-Galactonate <=> 2-Dehydro-3-deoxy-D-galactonate + H2O (R03033, EC 4.2.1.6). Catalysed by galactonate dehydratase: HYN51_03460, HYN51_10515.
* L-Aspartate <=> 4-Phospho-L-aspartate. ATP + L-Aspartate <=> ADP + 4-Phospho-L-aspartate (R00480, EC 2.7.2.4). Catalysed by aspartate kinase: HYN51_07885; bifunctional aspartokinase / homoserine dehydrogenase 1: HYN51_05965; bifunctional aspartokinase / homoserine dehydrogenase 2: metL (HYN51_10980).
* 4-Phospho-L-aspartate <=> L-Aspartate 4-semialdehyde. L-Aspartate 4-semialdehyde + Orthophosphate + NADP+ <=> 4-Phospho-L-aspartate + NADPH + H+ (R02291, EC 1.2.1.11). Catalysed by aspartate-semialdehyde dehydrogenase: asd (HYN51_08585).
* 5-Carboxymethyl-2-hydroxymuconate <=> 5-Carboxy-2-oxohept-3-enedioate (R04379, EC 5.3.3.10). Catalysed by 5-carboxymethyl-2-hydroxymuconate isomerase: HYN51_12565.
* D-Fructose 6-phosphate <=> D-Fructose 1,6-bisphosphate. ATP + D-Fructose 6-phosphate <=> ADP + D-Fructose 1,6-bisphosphate (R00756, EC 2.7.1.11). Catalysed by 6-phosphofructokinase 1: pfkA (HYN51_08915).
* Oxaloacetate <=> Phosphoenolpyruvate. ATP + Oxaloacetate <=> ADP + Phosphoenolpyruvate + CO2 (R00341, EC 4.1.1.49). Catalysed by phosphoenolpyruvate carboxykinase (ATP): pckA (HYN51_08410).
* (S)-Malate <=> Pyruvate + CO2. (S)-Malate + NADP+ <=> Pyruvate + CO2 + NADPH + H+ (R00216, EC 1.1.1.40). Catalysed by malate dehydrogenase (oxaloacetate-decarboxylating)(NADP+): HYN51_10450.
* Ethylene glycol <=> Glycolaldehyde. Ethylene glycol + NAD+ <=> Glycolaldehyde + NADH + H+ (R01781, EC 1.1.1.77). Catalysed by lactaldehyde reductase: HYN51_02740.
* Glycolate <=> Glyoxylate. Glycolate + NADP+ <=> Glyoxylate + NADPH + H+ (R00465, EC 1.1.1.79). Catalysed by glyoxylate/hydroxypyruvate/2-ketogluconate reductase: HYN51_10560; glyoxylate/hydroxypyruvate reductase: HYN51_02560.
* Glycolate <=> Glyoxylate. Glycolate + NAD+ <=> Glyoxylate + NADH + H+ (R00717, EC 1.1.1.29). Catalysed by glycerate dehydrogenase: HYN51_12315.
* Pyruvate <=> Phosphoenolpyruvate. ATP + Pyruvate <=> ADP + Phosphoenolpyruvate (R00200, EC 2.7.1.40). Catalysed by pyruvate kinase: HYN51_01570, pyk (HYN51_02125).
* Pyruvate <=> Acetyl-CoA. Pyruvate + CoA + NAD+ <=> Acetyl-CoA + CO2 + NADH + H+ (R00209, EC 1.2.1.104). Catalysed by pyruvate dehydrogenase E1 component: aceE (HYN51_05510); dihydrolipoyl dehydrogenase: lpdA (HYN51_05500), HYN51_11050; pyruvate dehydrogenase E2 component (dihydrolipoyllysine-residue acetyltransferase): aceF (HYN51_05505).

This pathway is Microbial metabolism in diverse environments - Limnobaculum parvum.
KEGG pathway lpv01120
Class: Pathway map
